Glycerolipid metabolism in an organism or community that the file does not name
Subsystem of SRR9219925.asm1 (Gibbons-Lab/2021_microbiome_course_data), a genome-scale metabolic model of an organism or community that the file does not name. It holds 3 reactions and 6 genes.
The model file names no subsystems; reactions are grouped by the subsystem or pathway that their identifiers have in BiGG, VMH, KEGG or MetaCyc, so a group may be only a fragment of its pathway.

1. Alcohol dehydrogenase  glycerol  NADP, EC 1.1.1.2, 1.1.1.21, 1.1.1.372, 1.1.1.72
   D-Glyceraldehyde + H+ + NADPH <-> Glycerol + NADP+  (cytosol)
   Genes: k141_141_70 or k141_227_104 or k141_508_18 or k141_624_36
   Rhea 23592, 23593; KEGG R01041; MetaNetX MNXR95711

2. Dihydroxyacetone kinase, EC 2.7.1.29
   ATP + Dihydroxyacetone -> ADP + Dihydroxyacetone phosphate + H+  (cytosol)
   Genes: k141_229_5
   Rhea 15773, 15774; KEGG R01011; MetaNetX MNXR97361

3. D-Glyceraldehyde dehydrogenase, EC 1.2.1.3
   D-Glyceraldehyde + H2O + NAD+ -> (R)-Glycerate + 2 H+ + NADH  (cytosol)
   Genes: k141_111_32
   Rhea 30783, 30784; KEGG R01752; MetaNetX MNXR100310

Genes: k141_141_70, k141_227_104, k141_508_18, k141_624_36, k141_229_5, k141_111_32